dTDP-N-acetylthomosamine biosynthesis in Escherichia albertii
Subsystem of Escherichia_albertii_Metacyc (JunGeng/Microbiota-D3), a genome-scale metabolic model of Escherichia albertii. It holds 4 reactions and 4 genes.

1. glucose-1-phosphate thymidylyltransferase;dTDP-glucose pyrophosphorylase, EC 2.7.7.24
   alpha-D-glucopyranose 1-phosphate + H+ + dTTP => dTDP-alpha-D-glucose + diphosphate  (system)
   Genes: WP_000676047.1

2. dTDP-glucose 4,6-dehydratase;dTDP-D-glucose 4,6-dehydratase;dTDP-glucose-4,6-dehydratase, EC 4.2.1.46
   dTDP-alpha-D-glucose => dTDP-4-dehydro-6-deoxy-alpha-D-glucopyranose + H2O  (system)
   Genes: WP_059239487.1

3. dTDP-4-dehydro-6-deoxy-D-glucose transaminase, EC 2.6.1.59
   2-oxoglutarate + dTDP-4-amino-4,6-dideoxy-alpha-D-galactose <=> dTDP-4-dehydro-6-deoxy-alpha-D-glucopyranose + L-glutamate  (system)
   Genes: WP_059239489.1

4. dTDP-4-amino-4,6-dideoxy-D-galactose acyltransferase, EC 2.3.1.210
   acetyl-CoA + dTDP-4-amino-4,6-dideoxy-alpha-D-galactose => coenzyme A + H+ + dTDP-4-acetamido-4,6-dideoxy-alpha-D-galactose  (system)
   Genes: WP_001145150.1
   Evidence: PMID 16855251

Genes: WP_000676047.1, WP_059239487.1, WP_059239489.1, WP_001145150.1